One subsystem of Generated by homology with MetaCyc database (JunGeng/Microbiota-D3), a genome-scale metabolic model of Bifidobacterium longum NCC2705: 3 reactions and 4 genes.

reaction | equation | compartment | EC | gene rule | PMID
enolase;phosphoglycerate enolase;phosphopyruvate hydratase | 2-phospho-D-glycerate <=> phosphoenolpyruvate + H2O | system | 4.2.1.11 | NP_696193.1 | -
pyruvate kinase | ADP + phosphoenolpyruvate + H+ => ATP + pyruvate | system | 2.7.1.40 | NP_696160.1 | -
phosphoglycerate kinase;3-phosphoglycerate kinase | ATP + 3-phospho-D-glycerate <=> ADP + 3-phospho-D-glyceroyl-phosphate | system | 2.7.2.3 | NP_695890.1 or NP_695891.1 | -

Subsystem: 1-butanol autotrophic biosynthesis (engineered)